Lysine metabolism in an organism or community that the file does not name
Subsystem of model_1 (rafaefarrukh/BSc_Thesis), a genome-scale metabolic model of an organism or community that the file does not name. It holds 5 reactions and 1 gene.
The model file names no subsystems; reactions are grouped by the subsystem or pathway that their identifiers have in BiGG, VMH, KEGG or MetaCyc, so a group may be only a fragment of its pathway.

1. Cadaverine aminotranferase
   1,5-Diaminopentane + 2-Oxoglutarate => L-Glutamate + H2O + H+ + Piperideine  (cytosol)

2. 5-aminopentanoate:2-oxoglutarate aminotransferase, EC 2.6.1.48
   5-Aminopentanoate + 2-Oxoglutarate <=> L-Glutamate + 5-Oxopentanoate  (cytosol)

3. Glutarate-semialdehyde:NAD+ oxidoreductase, EC 1.2.1.20
   H2O + NAD+ + 5-Oxopentanoate <=> Glutarate + 2 H+ + NADH  (cytosol)
   Genes: BHNFPM_01393

4. Glutarate hydroxylase
   2-Oxoglutarate + Glutarate + O2 => (S)-2-Hydroxyglutarate + CO2 + Succinate  (cytosol)

5. Piperideine dehydrogenase, EC 1.5.1
   2 H2O + NAD+ + Piperideine => 5-Aminopentanoate + H+ + NADH  (cytosol)